One subsystem of AGORA2 Fusobacterium periodonticum 2 1 31, a genome-scale metabolic model of Fusobacterium periodonticum 2 1 31, version 2.01: 16 reactions and 4 genes.

reaction | equation | compartment | EC | gene rule | PMID
2-hydroxyglutarate dehydrogenase | 2-Oxoglutarate + proton + Nicotinamide adenine dinucleotide - reduced <=> 2-hydroxyglutarate + Nicotinamide adenine dinucleotide | cytosol | 1.1.99.2 | - | -
(E)-Glutaconate CoA-transferase (2-hydroxyglutarate) | 2-hydroxyglutarate + Acetyl-CoA + proton <=> 2-hydroxyglutaryl-CoA + Acetate | cytosol | 2.8.3.12 | - | -
2-hydroxyglutaryl-CoA dehydratase | 2-hydroxyglutaryl-CoA => Glutaconoyl-CoA + Water | cytosol | - | - | -
Glutaconyl-CoA decarboxylase, periplasmatic | Glutaconoyl-CoA [cytosol] + Sodium [cytosol] => crotonoyl-CoA(4-) [cytosol] + Carbon dioxide [cytosol] + Sodium [periplasm] | several | - | - | -
acyl-CoA dehydrogenase (butanoyl-CoA) | crotonoyl-CoA(4-) + proton + Nicotinamide adenine dinucleotide - reduced => Butanoyl-CoA + Nicotinamide adenine dinucleotide | cytosol | - | - | -
butyrate---acetoacetate CoA-transferase | Acetoacetate + Butanoyl-CoA <=> Acetoacetyl-CoA + Butyrate | cytosol | 2.8.3.9 | 469599.3.peg.984 and 469599.3.peg.985 | -
acetoacetyl-CoA reductase reversible | Acetoacetyl-CoA + proton + Nicotinamide adenine dinucleotide phosphate - reduced => (S)-3-hydroxybutanoyl-CoA(4-) + Nicotinamide adenine dinucleotide phosphate | cytosol | - | 469599.3.peg.272 | -
Butanal:NAD+ oxidoreductase | Butanal + Coenzyme A + Nicotinamide adenine dinucleotide <=> Butanoyl-CoA + proton + Nicotinamide adenine dinucleotide - reduced | cytosol | 1.2.1.10, 1.2.1.57, 1.2.1.87 | - | -
Butyryl-CoA:acetate CoA-transferase | Acetate + Butanoyl-CoA => Acetyl-CoA + Butyrate | cytosol | 2.8.3.8 | - | -
3-keto-5-aminohexanoate cleavage enzyme | 3-keto-5-aminohexanoate + Acetyl-CoA => L-3-Aminobutyryl-CoA + Acetoacetate | cytosol | - | - | -
acetyl-CoA: 4-hydroxybutanoate CoA transferase | 4-Hydroxybutanoate + Acetyl-CoA <=> 4-Hydroxybutyryl-CoA + Acetate | cytosol | 2.8.3.- | 469599.3.peg.697 | -
(E)-Glutaconate CoA-transferase (glutarate) | Acetyl-CoA + Glutarate <=> Acetate + glutaryl-CoA(5-) | cytosol | 2.8.3.12 | - | -
Glutaryl-CoA dehydrogenase | Flavin adenine dinucleotide oxidized + glutaryl-CoA(5-) + proton => Flavin adenine dinucleotide reduced + Glutaconoyl-CoA | cytosol | 1.3.99.32 | - | -
glutaryl-CoA dehydrogenase | Flavin adenine dinucleotide oxidized + glutaryl-CoA(5-) + proton => crotonoyl-CoA(4-) + Carbon dioxide + Flavin adenine dinucleotide reduced | cytosol | 1.3.8.6 | - | -
Conversion of crotonoyl-CoA to butyryl-CoA by Bcd-Etf complex | crotonoyl-CoA(4-) + Oxidized ferredoxin + 2 proton + 2 Nicotinamide adenine dinucleotide - reduced <=> Butanoyl-CoA + Reduced ferredoxin + 2 Nicotinamide adenine dinucleotide | cytosol | - | - | -
Ferredoxin:NAD oxidoreductase, generating a proton motive force, periplasmatic | Reduced ferredoxin [cytosol] + Nicotinamide adenine dinucleotide [cytosol] <=> Oxidized ferredoxin [cytosol] + proton [periplasm] + Nicotinamide adenine dinucleotide - reduced [cytosol] | several | - | - | -

Subsystem: Butanoate metabolism